Gut microbiome atlas model msp_0098: Propanoate metabolism
Organism: Parabacteroides gordonii (metagenomic species pangenome msp_0098)
10 reactions.
The model file names no subsystems; reactions are grouped by the subsystem or pathway that their identifiers have in BiGG, VMH, KEGG or MetaCyc, so a group may be only a fragment of its pathway.

- CoA + Propionyladenylate -> AMP + Propionyl-CoA in the cytosol. Propinol adenylate:CoA ligase (AMP-forming) (EC 6.2.1.1, 6.2.1.17), no gene assigned.
- Phosphate + H+ + Propionyl-CoA <-> CoA + Propionyl phosphate in the cytosol. acetyl-CoA:phosphate acetyltransferase (EC 2.3.1.8), no gene assigned.
- ADP + Propionyl phosphate -> ATP + H+ + Propionate in the cytosol. ATP:acetate phosphotransferase (EC 2.7.2.1, 2.7.2.15), no gene assigned.
- Propionyl-CoA + Electron-transferring flavoprotein <-> Acrylyl-CoA + Reduced electron-transferring flavoprotein in the cytosol. Propanoyl-CoA:(acceptor) 2,3-oxidoreductase (EC 1.3.99.3), no gene assigned.
- Glycerone-phosphate -> Phosphate + H+ + 2-Oxopropanal in the cytosol. Glycerone-phosphate phospho-lyase (EC 4.2.3.3), no gene assigned.
- NADPH + H+ + 2-Oxopropanal -> NADP + Acetol in the cytosol. aldose reductase (methylglyoxal) (EC 1.1.1.-), no gene assigned.
- PPi + Propionyladenylate -> ATP + H+ + Propionate in the cytosol. Propanoate:CoA ligase (AMP-forming) (EC 6.2.1.1, 6.2.1.17), no gene assigned.
- Acetate + Acetoacetyl-CoA <-> Acetyl-CoA + Acetoacetate in the cytosol. Acetoacetyl-CoA:acetate CoA-transferase (EC 2.8.3.8), no gene assigned.
- NADH + H+ + L-Lactaldehyde -> NAD + 1,2-Propanediol in the cytosol. Propane-1,2-diol:NAD+ oxidoreductase (EC 1.1.1.77), no gene assigned.
- CoA + 2-Oxobutyrate -> Formate + Propionyl-CoA in the cytosol. Acetyl-CoA:formate C-acetyltransferase (EC 2.3.1.54), no gene assigned.